# Biosynthesis of secondary metabolites - Nicotiana sylvestris (wood tobacco) (part 3 of 5)
KEGG pathway nsy01110
Organism: Nicotiana sylvestris (wood tobacco) (Eukaryotes > Plants > Eudicots > Nightshade family)
The steps and any description are KEGG's general ones. This genome's genes are matched to them by orthology.

[Phenylalanine biosynthesis, chorismate => phenylpyruvate => phenylalanine (module M00024, partly present)]
3) Phenylpyruvate <=> L-Phenylalanine. L-Phenylalanine + 2-Oxoglutarate <=> Phenylpyruvate + L-Glutamate (R00694, EC 2.6.1.1, 2.6.1.5, 2.6.1.9). Catalysed by aspartate aminotransferase, chloroplastic: 104237430; tyrosine aminotransferase: 104211944, 104211945, 104213958, 104228182, 104241947; histidinol-phosphate aminotransferase: 104233209; aspartate aminotransferase, cytoplasmic: 104214381, 104231374; aspartate aminotransferase, mitochondrial: 104225333, 104248685; bifunctional aspartate aminotransferase and glutamate/aspartate-prephenate aminotransferase: 104225971.

[Flavanone biosynthesis, p-coumaroyl-CoA => liquiritigenin (module M00940, partly present)]
1) p-Coumaroyl-CoA <=> Isoliquiritigenin. p-Coumaroyl-CoA + 3 Malonyl-CoA + NADPH + H+ <=> Isoliquiritigenin + 4 CoA + 3 CO2 + NADP+ + H2O (R06568, EC 2.3.1.170). Catalysed by chalcone synthase: 104216563, 104218372, 104224903, 104235448.
2) Isoliquiritigenin <=> Liquiritigenin (R06556, EC 5.5.1.6). Catalysed by chalcone isomerase: 104249385, 104249627.

[Further reactions]
trans,trans-Farnesyl diphosphate <=> Presqualene diphosphate. 2 trans,trans-Farnesyl diphosphate <=> Diphosphate + Presqualene diphosphate (R00702, EC 2.5.1.21). Catalysed by farnesyl-diphosphate farnesyltransferase: 104211830, 104212796, 104220676, 104248076.
Presqualene diphosphate <=> Squalene. Presqualene diphosphate + NADPH + H+ <=> Diphosphate + Squalene + NADP+ (R02872, EC 2.5.1.21). Catalysed by farnesyl-diphosphate farnesyltransferase: 104211830, 104212796, 104220676, 104248076.
Squalene <=> (S)-2,3-Epoxysqualene. Squalene + Oxygen + [Reduced NADPH---hemoprotein reductase] <=> (S)-2,3-Epoxysqualene + [Oxidized NADPH---hemoprotein reductase] + H2O (R02874, EC 1.14.14.17). Catalysed by squalene monooxygenase: 104211864, 104224029, 104232898.
Lanosterol <=> 4,4-Dimethyl-5alpha-cholesta-8,14,24-trien-3beta-ol. Lanosterol + 3 [Reduced NADPH---hemoprotein reductase] + 3 Oxygen <=> 4,4-Dimethyl-5alpha-cholesta-8,14,24-trien-3beta-ol + Formate + 3 [Oxidized NADPH---hemoprotein reductase] + 4 H2O (R05640, EC 1.14.14.154). Catalysed by sterol 14alpha-demethylase: 104231276.
4,4-Dimethyl-5alpha-cholesta-8,14,24-trien-3beta-ol <=> 14-Demethyllanosterol. 14-Demethyllanosterol + NADP+ <=> 4,4-Dimethyl-5alpha-cholesta-8,14,24-trien-3beta-ol + NADPH + H+ (R05639, EC 1.3.1.70). Catalysed by Delta14-sterol reductase: 104215944.
Zymosterol <=> Fecosterol. S-Adenosyl-L-methionine + Zymosterol <=> S-Adenosyl-L-homocysteine + Fecosterol (R04427, EC 2.1.1.41). Catalysed by sterol 24-C-methyltransferase: 104213731, 104221372, 104248706.
Vindoline + Catharanthine <=> 3',4'-Anhydrovinblastine (R05858). Catalysed by peroxidase PRX1: 104219273, 104220470, 104227483, 104240419.
Isopentenyl phosphate <=> Isopentenyl diphosphate. ATP + Isopentenyl phosphate <=> ADP + Isopentenyl diphosphate (R10093, EC 2.7.4.26). Catalysed by isopentenyl phosphate kinase: 104225818.
(S)-2,3-Epoxysqualene <=> beta-Amyrin (R06469, EC 5.4.99.39). Catalysed by beta-amyrin synthase: 104229110, 104229111.
beta-Amyrin <=> Oleanolic acid. beta-Amyrin + 3 Oxygen + 3 [Reduced NADPH---hemoprotein reductase] <=> Oleanolic acid + 3 [Oxidized NADPH---hemoprotein reductase] + 4 H2O (R10924, EC 1.14.14.126). Catalysed by beta-amyrin 28-monooxygenase: 104211333, 104211642, 104219137, 104227815, 104234536, 104235217.
(+)-Pinoresinol <=> Lariciresinol. Lariciresinol + NADP+ <=> (+)-Pinoresinol + NADPH + H+ (R10225, EC 1.23.1.1). Catalysed by pinoresinol/lariciresinol reductase: 104220290, 104234527, 138872096.
Lariciresinol <=> Secoisolariciresinol. Secoisolariciresinol + NADP+ <=> Lariciresinol + NADPH + H+ (R10226, EC 1.23.1.2). Catalysed by pinoresinol/lariciresinol reductase: 104220290, 104234527, 138872096.
4-Hydroxybenzoate + all-trans-Polyprenyl diphosphate <=> 4-Hydroxy-3-polyprenylbenzoate. all-trans-Polyprenyl diphosphate + 4-Hydroxybenzoate <=> 4-Hydroxy-3-polyprenylbenzoate + Diphosphate (R05000, EC 2.5.1.39). Catalysed by 4-hydroxybenzoate polyprenyltransferase: 104241583.
2-Methoxy-6-all-trans-polyprenyl-1,4-benzoquinol <=> 5-Methoxy-2-methyl-3-(all-trans-polyprenyl)benzene-1,4-diol. S-Adenosyl-L-methionine + 2-Methoxy-6-all-trans-polyprenyl-1,4-benzoquinol <=> S-Adenosyl-L-homocysteine + 5-Methoxy-2-methyl-3-(all-trans-polyprenyl)benzene-1,4-diol (R09737, EC 2.1.1.201). Catalysed by 2-methoxy-6-polyprenyl-1,4-benzoquinol methylase: 104236863.
3,4-Dihydroxy-L-phenylalanine <=> 4,5-seco-Dopa. 3,4-Dihydroxy-L-phenylalanine + Oxygen <=> 4,5-seco-Dopa (R08836, EC 1.13.11.-). Catalysed by 4,5-DOPA dioxygenase extradiol: 104217359.
Indoleglycerol phosphate <=> Indole. Indoleglycerol phosphate <=> Indole + D-Glyceraldehyde 3-phosphate (R02340, EC 4.2.1.20). Catalysed by tryptophan synthase alpha chain: 104233197; tryptophan synthase beta chain: 104217575, 104230843, 104233555, 104239837, 138874766; tryptophan synthase beta chain: 104245062.
Formononetin <=> 2'-Hydroxyformononetin. Formononetin + [Reduced NADPH---hemoprotein reductase] + Oxygen <=> 2'-Hydroxyformononetin + [Oxidized NADPH---hemoprotein reductase] + H2O (R06560, EC 1.14.14.89, 1.14.14.90). Catalysed by isoflavone/4'-methoxyisoflavone 2'-hydroxylase: 104238470.
Canthaxanthin <=> Phoenicoxanthin. Canthaxanthin + 2 Reduced ferredoxin + H+ + Oxygen <=> Phoenicoxanthin + 2 Oxidized ferredoxin + H2O (R07568, EC 1.14.15.24). Catalysed by beta-carotene 3-hydroxylase: 104217920, 104229839.
Phoenicoxanthin <=> Astaxanthin. Phoenicoxanthin + 2 Reduced ferredoxin + H+ + Oxygen <=> Astaxanthin + 2 Oxidized ferredoxin + H2O (R07572, EC 1.14.15.24). Catalysed by beta-carotene 3-hydroxylase: 104217920, 104229839.
L-Arogenate <=> L-Phenylalanine. L-Arogenate <=> L-Phenylalanine + H2O + CO2 (R00691, EC 4.2.1.51, 4.2.1.91). Catalysed by arogenate/prephenate dehydratase: 104211362, 104221811, 104228009, 104242078.
L-Glutamate + L-Cysteine => gamma-L-Glutamyl-L-cysteine. ATP + L-Glutamate + L-Cysteine <=> ADP + Orthophosphate + gamma-L-Glutamyl-L-cysteine (R00894, EC 6.3.2.2). Catalysed by glutamate---cysteine ligase: 104218213.
(S)-2,3-Epoxysqualene <=> Lupeol (R06466, EC 5.4.99.41). Catalysed by lupeol synthase: 104234415.
beta-Sitosterol <=> Stigmasterol. beta-Sitosterol + NADPH + H+ + Oxygen <=> Stigmasterol + NADP+ + 2 H2O (R07489, EC 1.14.19.41). Catalysed by sterol 22-desaturase: 104234654.
24-Methylenecholesterol <=> 24-epi-Campesterol. 24-Methylenecholesterol + NADPH + H+ <=> 24-epi-Campesterol + NADP+ (R11096, EC 1.3.1.-). Catalysed by Delta24-sterol reductase: 104224267, 104225586, 104247240.
24-epi-Campesterol <=> Brassicasterol. 24-epi-Campesterol + NADPH + H+ + Oxygen <=> Brassicasterol + NADP+ + 2 H2O (R11097, EC 1.14.19.41). Catalysed by sterol 22-desaturase: 104234654.
Campest-4-en-3-one <=> 5alpha-Campestan-3-one. Campest-4-en-3-one + NADPH + H+ <=> 5alpha-Campestan-3-one + NADP+ (R07429, EC 1.3.1.22). Catalysed by steroid 5-alpha-reductase: 104212456, 104235786.
Campestanol <=> 6-Deoxocathasterone. Campestanol + Oxygen + [Reduced NADPH---hemoprotein reductase] <=> 6-Deoxocathasterone + [Oxidized NADPH---hemoprotein reductase] + H2O (R07454, EC 1.14.14.178). Catalysed by steroid 22S-hydroxylase: 104210061; steroid 22S-hydroxylase: 104212166, 104243183.
6-Deoxocathasterone <=> 6-Deoxoteasterone. 6-Deoxocathasterone + Oxygen <=> 6-Deoxoteasterone + H2O (R07448, EC 1.14.-.-). Catalysed by 3-epi-6-deoxocathasterone 23-monooxygenase: 104213597; 3-epi-6-deoxocathasterone 23-monooxygenase: 104213362.
6-Deoxoteasterone <=> 3-Dehydro-6-deoxoteasterone. 6-Deoxoteasterone + [Reduced NADPH---hemoprotein reductase] + Oxygen <=> 3-Dehydro-6-deoxoteasterone + [Oxidized NADPH---hemoprotein reductase] + 2 H2O (R12965, EC 1.14.19.79). Catalysed by 3beta,22alpha-dihydroxysteroid 3-dehydrogenase: 104236880.
6-Oxocampestanol <=> Cathasterone. 6-Oxocampestanol + Oxygen + NADPH <=> Cathasterone + NADP+ + H2O (R07430, EC 1.14.13.-). Catalysed by steroid 22S-hydroxylase: 104210061.
Cathasterone <=> Teasterone. Cathasterone + Oxygen + Reduced acceptor <=> Teasterone + H2O + Acceptor (R07431, EC 1.14.-.-). Catalysed by 3-epi-6-deoxocathasterone 23-monooxygenase: 104213597; 3-epi-6-deoxocathasterone 23-monooxygenase: 104213362.
Typhasterol <=> Castasterone. Typhasterol + NADPH + H+ + Oxygen <=> Castasterone + NADP+ + H2O (R07470, EC 1.14.-.-). Catalysed by typhasterol/6-deoxotyphasterol 2alpha-hydroxylase: 104222084, 104222085.
trans,trans-Farnesyl diphosphate <=> ditrans,polycis-Polyprenyl diphosphate. trans,trans-Farnesyl diphosphate + n Isopentenyl diphosphate <=> ditrans,polycis-Polyprenyl diphosphate + n Diphosphate (R05556, EC 2.5.1.87). Catalysed by ditrans,polycis-polyprenyl diphosphate synthase: 104215675, 104231116, 104233172, 104233187, 104236260, 104241819, 104249474.
trans,trans-Farnesyl diphosphate <=> Vetispiradiene. trans,trans-Farnesyl diphosphate <=> Vetispiradiene + Diphosphate (R06523, EC 4.2.3.21). Catalysed by vetispiradiene synthase: 104223404.
Vetispiradiene <=> Solavetivol. Vetispiradiene + [Reduced NADPH---hemoprotein reductase] + Oxygen <=> Solavetivol + [Oxidized NADPH---hemoprotein reductase] + H2O (R09576, EC 1.14.14.151). Catalysed by premnaspirodiene oxygenase: 104210979.
Solavetivol <=> Solavetivone. Solavetivol + [Reduced NADPH---hemoprotein reductase] + Oxygen <=> Solavetivone + [Oxidized NADPH---hemoprotein reductase] + 2 H2O (R09577, EC 1.14.14.151). Catalysed by premnaspirodiene oxygenase: 104210979.
trans,trans-Farnesyl diphosphate <=> alpha-Farnesene. trans,trans-Farnesyl diphosphate <=> alpha-Farnesene + Diphosphate (R08696, EC 4.2.3.46). Catalysed by alpha-farnesene synthase: 104242876, 138886306.
trans,trans-Farnesyl diphosphate <=> S-Farnesyl protein. trans,trans-Farnesyl diphosphate + Protein-cysteine <=> S-Farnesyl protein + Diphosphate (R09844, EC 2.5.1.58). Catalysed by protein farnesyltransferase subunit beta: 104210829; protein farnesyltransferase/geranylgeranyltransferase type-1 subunit alpha: 104230207.
S-Farnesyl protein <=> Protein C-terminal S-farnesyl-L-cysteine. S-Farnesyl protein + H2O <=> Protein C-terminal S-farnesyl-L-cysteine + Peptide (R09845, EC 3.4.24.84). Catalysed by STE24 endopeptidase: 104214700, 104223807; intramembrane prenyl-peptidase: 104222669.
Protein C-terminal S-farnesyl-L-cysteine <=> Protein C-terminal S-farnesyl-L-cysteine methyl ester. S-Adenosyl-L-methionine + Protein C-terminal S-farnesyl-L-cysteine <=> S-Adenosyl-L-homocysteine + Protein C-terminal S-farnesyl-L-cysteine methyl ester (R04496, EC 2.1.1.100). Catalysed by protein-S-isoprenylcysteine O-methyltransferase: 104239723.
Farnesylcysteine <=> 2-trans,6-trans-Farnesal. Farnesylcysteine + Oxygen + H2O <=> 2-trans,6-trans-Farnesal + L-Cysteine + Hydrogen peroxide (R09562, EC 1.8.3.5, 1.8.3.6). Catalysed by prenylcysteine oxidase / farnesylcysteine lyase: 104243491.
Protein C-terminal S-farnesyl-L-cysteine <=> Protein C-terminal S-farnesyl-L-cysteine methyl ester. Protein C-terminal S-farnesyl-L-cysteine + Methanol <=> Protein C-terminal S-farnesyl-L-cysteine methyl ester + H2O (R09846, EC 3.1.1.-). Catalysed by prenylcysteine alpha-carboxyl methylesterase: 104219985, 104224962.
Lanosterol <=> 4,4-Dimethyl-5alpha-cholesta-8,14,24-trien-3beta-ol. Lanosterol + 6 Reduced ferredoxin + 6 H+ + 3 Oxygen <=> 4,4-Dimethyl-5alpha-cholesta-8,14,24-trien-3beta-ol + Formate + 6 Oxidized ferredoxin + 4 H2O (R12323, EC 1.14.15.36). Catalysed by sterol 14alpha-demethylase: 104231276.
Zymosterol <=> 5alpha-Cholest-8-en-3beta-ol. Zymosterol + NADPH + H+ <=> 5alpha-Cholest-8-en-3beta-ol + NADP+ (R07498, EC 1.3.1.72). Catalysed by Delta24-sterol reductase: 104224267, 104225586, 104247240.
Acyl-carrier protein + Malonyl-CoA <=> Malonyl-[acyl-carrier protein]. Malonyl-CoA + Acyl-carrier protein <=> CoA + Malonyl-[acyl-carrier protein] (R01626, EC 2.3.1.39). Catalysed by [acyl-carrier-protein] S-malonyltransferase: 104248364.
Acetyl-CoA + Oxaloacetate <=> Citrate. ATP + Citrate + CoA <=> ADP + Orthophosphate + Acetyl-CoA + Oxaloacetate (R00352, EC 2.3.3.8). Catalysed by ATP citrate (pro-S)-lyase: 104224302, 104236939, 104238143, 104238819, 104245638.
Acetyl-CoA <=> Malonyl-CoA. ATP + Acetyl-CoA + HCO3- <=> ADP + Orthophosphate + Malonyl-CoA (R00742, EC 6.4.1.2). Catalysed by acetyl-CoA carboxylase, biotin carboxylase subunit: 104211567; acetyl-CoA carboxylase carboxyl transferase subunit alpha: 104214324, 104214953; acetyl-CoA carboxylase carboxyl transferase subunit beta: accD (3735048); acetyl-CoA carboxylase biotin carboxyl carrier protein: 104211915, 104225091, 104239501; acetyl-CoA carboxylase / biotin carboxylase 1: 104211137, 104245666.
Acetaldehyde <=> Acetate. Acetaldehyde + NAD+ + H2O <=> Acetate + NADH + H+ (R00710, EC 1.2.1.3). Catalysed by aldehyde dehydrogenase (NAD+): 104212298, 104213866, 104214464, 104219448, 104230255, 104236370, 104237629; aldehyde dehydrogenase family 7 member A1: 104236891.
Acetate <=> Acetyl-CoA. ATP + Acetate + CoA <=> AMP + Diphosphate + Acetyl-CoA (R00235, EC 6.2.1.1). Catalysed by acetyl-CoA synthetase: 104212678, 104216940, 104247783; acetate/butyrate---CoA ligase: 104238582, 104247004.
Propanoyl-CoA + Acetyl-CoA <=> 2-Methylacetoacetyl-CoA. Propanoyl-CoA + Acetyl-CoA <=> CoA + 2-Methylacetoacetyl-CoA (R00927, EC 2.3.1.16). Catalysed by acetyl-CoA acyltransferase 1: 104232816, 104242888.
cis-beta-D-Glucosyl-2-hydroxycinnamate <=> cis-2-Hydroxycinnamate. cis-beta-D-Glucosyl-2-hydroxycinnamate + H2O <=> cis-2-Hydroxycinnamate + D-Glucose (R04998, EC 3.2.1.21). Catalysed by beta-glucosidase: 104214274, 104218293, 104220735, 104248378; beta-glucosidase: 104210048, 104213198, 104220368, 104234444, 104241098, 104244690, 104245763, 104247502, 104247519, 104249975; beta-glucosidase: 104210683, 104214365, 104219493, 104221258, 104222788, 104224179, 104240858, 104241549, 104245725, 104249253.
trans-Cinnamate <=> Cinnamoyl-CoA. ATP + trans-Cinnamate + CoA <=> AMP + Diphosphate + Cinnamoyl-CoA (R02255, EC 6.2.1.12). Catalysed by 4-coumarate--CoA ligase: 104210285, 104219753, 104234871, 104236316, 104237912, 104239352, 104243229, 104244401, 104244535, 104245015.
Cinnamoyl-CoA <=> p-Coumaroyl-CoA. Cinnamoyl-CoA + [Reduced NADPH---hemoprotein reductase] + Oxygen <=> p-Coumaroyl-CoA + [Oxidized NADPH---hemoprotein reductase] + H2O (R08815, EC 1.14.14.91). Catalysed by trans-cinnamate 4-monooxygenase: 104217798, 104228366, 104244410.
p-Coumaroyl-CoA <=> p-Coumaroyl quinic acid. p-Coumaroyl-CoA + Quinate <=> CoA + p-Coumaroyl quinic acid (R07432, EC 2.3.1.133). Catalysed by shikimate O-hydroxycinnamoyltransferase: 104211740, 104212932, 104217433, 104219383, 104219386, 104220132, 104221431, 104223692, 104225026, 104228407, 104229805, 104231036, 104232003, 104232368, 104235054, 104237067, 104237663, 104238103, 104244757, 104246474.
p-Coumaroyl quinic acid <=> Chlorogenate. p-Coumaroyl quinic acid + [Reduced NADPH---hemoprotein reductase] + Oxygen <=> Chlorogenate + [Oxidized NADPH---hemoprotein reductase] + H2O (R04342, EC 1.14.14.96). Catalysed by 5-O-(4-coumaroyl)-D-quinate 3'-monooxygenase: 104216569, 104221515, 104228627, 104235549.
Caffeoyl-CoA <=> Chlorogenate. Caffeoyl-CoA + Quinate <=> CoA + Chlorogenate (R01945, EC 2.3.1.133). Catalysed by shikimate O-hydroxycinnamoyltransferase: 104211740, 104212932, 104217433, 104219383, 104219386, 104220132, 104221431, 104223692, 104225026, 104228407, 104229805, 104231036, 104232003, 104232368, 104235054, 104237067, 104237663, 104238103, 104244757, 104246474.
Caffeoyl-CoA <=> Eriodictyol chalcone. Caffeoyl-CoA + 3 Malonyl-CoA <=> Eriodictyol chalcone + 4 CoA + 3 CO2 (R07988, EC 2.3.1.74). Catalysed by chalcone synthase: 104216563, 104218372, 104224903, 104235448.
Very-long-chain acyl-CoA + Malonyl-CoA <=> Very-long-chain 3-oxoacyl-CoA. Very-long-chain acyl-CoA + Malonyl-CoA <=> Very-long-chain 3-oxoacyl-CoA + CO2 + CoA (R10825, EC 2.3.1.199). Catalysed by 3-ketoacyl-CoA synthase: 104211507, 104212634, 104214086, 104218838, 104221967, 104226928, 104227013, 104227206, 104228367, 104228778, 104229229, 104229250, 104231081, 104231087, 104233049, 104234356, 104234699, 104238196, 104239459, 104240881, 104242382, 104247527, 104249735, 104249894.
Malonyl-CoA <=> Dodecanoyl-[acyl-carrier protein]. Malonyl-CoA + Acetyl-CoA <=> Dodecanoyl-[acyl-carrier protein] (R11671). Catalysed by 3-oxoacyl-[acyl-carrier protein] reductase: 104211558, 104222811, 104228153, 104239160, 104245239; enoyl-[acyl-carrier protein] reductase I: 104218384, 104238749, 104248523; [acyl-carrier-protein] S-malonyltransferase: 104248364.
4-Hydroxybenzoate + all-trans-Nonaprenyl diphosphate <=> 3-Nonaprenyl-4-hydroxybenzoate. all-trans-Nonaprenyl diphosphate + 4-Hydroxybenzoate <=> Diphosphate + 3-Nonaprenyl-4-hydroxybenzoate (R07273, EC 2.5.1.39). Catalysed by 4-hydroxybenzoate polyprenyltransferase: 104241583.
(9Z,12Z,15Z)-Octadecatrienoic acid <=> 9(S)-HPOT. (9Z,12Z,15Z)-Octadecatrienoic acid + Oxygen <=> 9(S)-HPOT (R07864, EC 1.13.11.12). Catalysed by lipoxygenase: 104221641, 104222087, 104226762, 104227470, 104239421, 104247680.
9(S)-HPOT <=> 9,10-EOT. 9(S)-HPOT <=> 9,10-EOT + H2O (R07865, EC 4.2.1.92). Catalysed by hydroperoxide dehydratase: 104212468, 104223393, 104227876, 104237327, 104237385, 104250041.
9(S)-HPOT <=> 3,6-Nonadienal + 9-Oxononanoic acid. 9(S)-HPOT <=> 9-Oxononanoic acid + 3,6-Nonadienal (R07868). Catalysed by hydroperoxide lyase: 104240393.
(9Z,12Z,15Z)-Octadecatrienoic acid <=> 2(R)-HPOT. (9Z,12Z,15Z)-Octadecatrienoic acid + Oxygen <=> 2(R)-HPOT (R12775, EC 1.13.11.92). Catalysed by fatty acid alpha-dioxygenase: 104225473, 104240825, 104241681, 104242207.
13(S)-HPOT <=> 3-Hexenal + 12-Oxo-9(Z)-dodecenoic acid. 13(S)-HPOT <=> 12-Oxo-9(Z)-dodecenoic acid + 3-Hexenal (R07870). Catalysed by hydroperoxide lyase: 104240393.
3-Hexenal <=> 3-Hexenol. 3-Hexenal + NADH + H+ <=> 3-Hexenol + NAD+ (R10783, EC 1.1.1.1). Catalysed by alcohol dehydrogenase class-P: 104217203, 104216671, 104246619.
Mandelonitrile <=> Hydrogen cyanide. Mandelonitrile <=> Hydrogen cyanide + Benzaldehyde (R01767, EC 4.1.2.10). Catalysed by (R)-mandelonitrile lyase: 104246964.
L-Cysteine + Hydrogen cyanide <=> 3-Cyano-L-alanine. L-Cysteine + Hydrogen cyanide <=> Hydrogen sulfide + 3-Cyano-L-alanine (R03524, EC 4.4.1.9). Catalysed by L-3-cyanoalanine synthase/ cysteine synthase: 104231967, 104243686.
3-Cyano-L-alanine <=> L-Aspartate. 3-Cyano-L-alanine + 2 H2O <=> L-Aspartate + Ammonia (R00486, EC 3.5.5.4). Catalysed by beta-cyano-L-alanine hydratase/nitrilase: 104235794.
L-Aspartate <=> Oxaloacetate. L-Aspartate + 2-Oxoglutarate <=> Oxaloacetate + L-Glutamate (R00355, EC 2.6.1.1). Catalysed by aspartate aminotransferase, chloroplastic: 104237430; aspartate aminotransferase, cytoplasmic: 104214381, 104231374; aspartate aminotransferase, mitochondrial: 104225333, 104248685.
Oxaloacetate <=> Phosphoenolpyruvate. ATP + Oxaloacetate <=> ADP + Phosphoenolpyruvate + CO2 (R00341, EC 4.1.1.49). Catalysed by phosphoenolpyruvate carboxykinase (ATP): 104224234, 104235885.
Pyruvate <=> Phosphoenolpyruvate. ATP + Pyruvate <=> ADP + Phosphoenolpyruvate (R00200, EC 2.7.1.40). Catalysed by pyruvate kinase: 104210658, 104216056, 104218836, 104225052, 104233810, 104235091, 104235209, 104236308, 104239800, 104241242, 104242594, 104242815.
Pyruvate <=> Acetyl-CoA. Pyruvate + CoA + NAD+ <=> Acetyl-CoA + CO2 + NADH + H+ (R00209, EC 1.2.1.104). Catalysed by pyruvate dehydrogenase E1 component subunit alpha: 104215850, 104232648, 104240579, 104240753; pyruvate dehydrogenase E1 component subunit beta: 104211755, 104227541, 104229379, 104234378, 104249392; dihydrolipoyl dehydrogenase: 104214154, 104223186, 104225038, 104240233, 104246152; pyruvate dehydrogenase E2 component (dihydrolipoyllysine-residue acetyltransferase): 104222549, 104224582, 104229812, 104235087, 104239158, 104241914.
Phenylacetothiohydroximate <=> Benzyl-desulfoglucosinolate. UDP-glucose + Phenylacetothiohydroximate <=> UDP + Desulfoglucotropeolin (R03213, EC 2.4.1.195). Catalysed by N-hydroxythioamide S-beta-glucosyltransferase: 104244084.
Caffeate <=> Caffeoyl-CoA. ATP + Caffeate + CoA <=> AMP + Diphosphate + Caffeoyl-CoA (R01943, EC 6.2.1.12). Catalysed by 4-coumarate--CoA ligase: 104210285, 104219753, 104234871, 104236316, 104237912, 104239352, 104243229, 104244401, 104244535, 104245015.
Caffeate <=> Ferulate. S-Adenosyl-L-methionine + Caffeate <=> S-Adenosyl-L-homocysteine + Ferulate (R03366, EC 2.1.1.68). Catalysed by caffeic acid 3-O-methyltransferase / acetylserotonin O-methyltransferase / flavone 3'-O-methyltransferase: 104210365, 104213493, 104220105, 104220510, 104232532, 104247907.
Ferulate <=> Feruloyl-CoA. ATP + Ferulate + CoA <=> AMP + Diphosphate + Feruloyl-CoA (R02194, EC 6.2.1.12). Catalysed by 4-coumarate--CoA ligase: 104210285, 104219753, 104234871, 104236316, 104237912, 104239352, 104243229, 104244401, 104244535, 104245015.
4-Hydroxy-3-methoxy-benzaldehyde <=> Vanillylamine. 4-Hydroxy-3-methoxy-benzaldehyde + L-Alanine <=> Vanillylamine + Pyruvate (R12622, EC 2.6.1.119). Catalysed by vanillin aminotransferase: 104226521.
(6E)-8-Methylnon-6-enoyl-CoA + Vanillylamine <=> Capsaicin. (6E)-8-Methylnon-6-enoyl-CoA + Vanillylamine <=> Capsaicin + CoA (R12626, EC 2.3.2.35). Catalysed by capsaicin synthase: 138887227.
5-Hydroxyferuloyl-CoA <=> 5-Hydroxyconiferaldehyde. 5-Hydroxyferuloyl-CoA + NADPH + H+ <=> 5-Hydroxyconiferaldehyde + CoA + NADP+ (R06569, EC 1.2.1.44). Catalysed by cinnamoyl-CoA reductase: 104211097, 104214415, 104242056, 104247795.
5-Hydroxyconiferaldehyde <=> 5-Hydroxyconiferyl alcohol. 5-Hydroxyconiferaldehyde + NADPH + H+ <=> 5-Hydroxyconiferyl alcohol + NADP+ (R06570, EC 1.1.1.195). Catalysed by cinnamyl-alcohol dehydrogenase: 104218743, 104223677, 104225458, 104227952, 104235402, 104247225; cinnamyl-alcohol dehydrogenase: 104229604, 104238527, 104243497.
5-Hydroxyconiferyl alcohol <=> Sinapyl alcohol. 5-Hydroxyconiferyl alcohol + S-Adenosyl-L-methionine <=> Sinapyl alcohol + S-Adenosyl-L-homocysteine (R06577, EC 2.1.1.68). Catalysed by caffeic acid 3-O-methyltransferase / acetylserotonin O-methyltransferase / flavone 3'-O-methyltransferase: 104210365, 104213493, 104220105, 104220510, 104232532, 104247907.
Sinapyl alcohol <=> Syringyl lignin (R03919, EC 1.11.1.7). Catalysed by peroxidase: 104210110, 104210111, 104211702, 104211810, 104213226, 104213604, 104214408, 104214848, 104214989, 104215680, 104215718, 104215797, 104217681, 104218566, 104218571, 104218572, 104219289, 104219525, 104219769, 104220118, 104220497, 104220736, 104221637, 104222295, 104223055, 104223917, 104225170, 104225331, 104225697, 104225701, 104225951, 104226978, 104227772, 104227773, 104228323, 104228666, 104228669, 104229071, 104229274, 104229275, 104229537, 104229935, 104230149, 104230150, 104230367, 104230584, 104230883, 104231618, 104231620, 104232321, 104232775, 104232975, 104233071, 104233320, 104233469, 104233530, 104233656, 104233680, 104233889, 104234924, 104234965, 104235142, 104235562, 104235834, 104236367, 104236558, 104236914, 104237276, 104237540, 104238339, 104239398, 104239565, 104239983, 104240323, 104240517, 104240536, 104241046, 104241545, 104242283, 104243097, 104243142, 104243230, 104243231, 104244702, 104244762, 104245145, 104246348, 104247057, 104247176, 104247510, 104247511, 104247632, 104248083, 104248299, 104248398, 104248753, 104248986, 104249172, 138872043, 138874553, 138884193; peroxiredoxin 6: 104213523.
5-Hydroxyferuloyl-CoA <=> Sinapoyl-CoA. 5-Hydroxyferuloyl-CoA + S-Adenosyl-L-methionine <=> Sinapoyl-CoA + S-Adenosyl-L-homocysteine (R06578, EC 2.1.1.104). Catalysed by caffeoyl-CoA O-methyltransferase: 104212732, 104216099, 104226583, 104229202, 104229437, 104232565, 104232566, 104234352.
Feruloyl-CoA <=> 6-Hydroxyferuloyl-CoA. Feruloyl-CoA + 2-Oxoglutarate + Oxygen <=> 6-Hydroxyferuloyl-CoA + Succinate + CO2 (R11549, EC 1.14.11.61). Catalysed by feruloyl-CoA 6-hydroxylase: 104211447, 104215338, 104215878, 104215879, 104222156, 104245046.
Scopoletin <=> Scopolin. UDP-glucose + Scopoletin <=> UDP + Scopolin (R03594, EC 2.4.1.128). Catalysed by scopoletin glucosyltransferase: 104213934, 104223101, 104235615.
Scopoletin <=> Fraxetin. Scopoletin + 2-Oxoglutarate + Oxygen <=> Fraxetin + Succinate + CO2 (R12222, EC 1.14.11.60). Catalysed by scopoletin 8-hydroxylase: 104226661.
Fraxetin <=> Sideretin. Fraxetin + [Reduced NADPH---hemoprotein reductase] + Oxygen <=> Sideretin + [Oxidized NADPH---hemoprotein reductase] + H2O (R12223, EC 1.14.14.164). Catalysed by fraxetin 5-hydroxylase: 104246870.
Ferulate <=> 5-Hydroxyferulic acid. Ferulate + NADPH + H+ + Oxygen <=> 5-Hydroxyferulic acid + NADP+ + H2O (R07440, EC 1.14.13.-). Catalysed by ferulate-5-hydroxylase: 104215725, 104237469.
5-Hydroxyferulic acid <=> Sinapate. S-Adenosyl-L-methionine + 5-Hydroxyferulic acid <=> S-Adenosyl-L-homocysteine + Sinapate (R02379, EC 2.1.1.68). Catalysed by caffeic acid 3-O-methyltransferase / acetylserotonin O-methyltransferase / flavone 3'-O-methyltransferase: 104210365, 104213493, 104220105, 104220510, 104232532, 104247907.
Sinapate <=> Sinapoyl-CoA. ATP + Sinapate + CoA <=> AMP + Diphosphate + Sinapoyl-CoA (R02221, EC 6.2.1.12). Catalysed by 4-coumarate--CoA ligase: 104210285, 104219753, 104234871, 104236316, 104237912, 104239352, 104243229, 104244401, 104244535, 104245015.
5-Hydroxyferulic acid <=> 5-Hydroxyferuloyl-CoA. 5-Hydroxyferulic acid + CoA + ATP <=> 5-Hydroxyferuloyl-CoA + AMP + Diphosphate (R06583, EC 6.2.1.12). Catalysed by 4-coumarate--CoA ligase: 104210285, 104219753, 104234871, 104236316, 104237912, 104239352, 104243229, 104244401, 104244535, 104245015.
L-Tyrosine <=> 3,4-Dihydroxy-L-phenylalanine. Oxygen + 2 L-Tyrosine <=> 2 3,4-Dihydroxy-L-phenylalanine (R00031, EC 1.10.3.1). Catalysed by polyphenol oxidase: 104218546, 104221979, 104223431, 104223432, 104231195, 104238423, 138880374.
3,4-Dihydroxy-L-phenylalanine <=> Dopamine. 3,4-Dihydroxy-L-phenylalanine <=> Dopamine + CO2 (R02080, EC 4.1.1.28). Catalysed by aromatic-L-amino-acid/L-tryptophan decarboxylase: 104213021, 104214713.
Dopamine <=> 3,4-Dihydroxyphenylacetaldehyde. Dopamine + H2O + Oxygen <=> 3,4-Dihydroxyphenylacetaldehyde + Ammonia + Hydrogen peroxide (R04300, EC 1.4.3.21). Catalysed by primary-amine oxidase: 104210492, 104223523, 104227797, 104229938, 104241477, 104247540, 104248360.
L-Tyrosine <=> 3-(4-Hydroxyphenyl)pyruvate. L-Tyrosine + 2-Oxoglutarate <=> 3-(4-Hydroxyphenyl)pyruvate + L-Glutamate (R00734, EC 2.6.1.1, 2.6.1.5, 2.6.1.9). Catalysed by aspartate aminotransferase, chloroplastic: 104237430; tyrosine aminotransferase: 104211944, 104211945, 104213958, 104228182, 104241947; histidinol-phosphate aminotransferase: 104233209; aspartate aminotransferase, cytoplasmic: 104214381, 104231374; aspartate aminotransferase, mitochondrial: 104225333, 104248685; bifunctional aspartate aminotransferase and glutamate/aspartate-prephenate aminotransferase: 104225971.
L-Tyrosine <=> Tyramine. L-Tyrosine <=> Tyramine + CO2 (R00736, EC 4.1.1.28). Catalysed by aromatic-L-amino-acid/L-tryptophan decarboxylase: 104213021, 104214713.
Caffeic aldehyde <=> Caffeoyl-CoA. Caffeic aldehyde + CoA + NADP+ <=> Caffeoyl-CoA + NADPH + H+ (R01941, EC 1.2.1.44). Catalysed by cinnamoyl-CoA reductase: 104211097, 104214415, 104242056, 104247795.
Caffeic aldehyde <=> Caffeyl alcohol. Caffeic aldehyde + NADPH + H+ <=> Caffeyl alcohol + NADP+ (R06571, EC 1.1.1.195). Catalysed by cinnamyl-alcohol dehydrogenase: 104218743, 104223677, 104225458, 104227952, 104235402, 104247225.
Caffeyl alcohol <=> Coniferyl alcohol. Caffeyl alcohol + S-Adenosyl-L-methionine <=> Coniferyl alcohol + S-Adenosyl-L-homocysteine (R06575, EC 2.1.1.68). Catalysed by caffeic acid 3-O-methyltransferase / acetylserotonin O-methyltransferase / flavone 3'-O-methyltransferase: 104210365, 104213493, 104220105, 104220510, 104232532, 104247907.
Coniferyl alcohol <=> Coniferin. UDP-glucose + Coniferyl alcohol <=> UDP + Coniferin (R02594, EC 2.4.1.111). Catalysed by coniferyl-alcohol glucosyltransferase: 104211162, 104212423, 104217645, 104219089.
Coniferyl alcohol <=> Guaiacyl lignin (R02596, EC 1.11.1.7). Catalysed by peroxidase: 104210110, 104210111, 104211702, 104211810, 104213226, 104213604, 104214408, 104214848, 104214989, 104215680, 104215718, 104215797, 104217681, 104218566, 104218571, 104218572, 104219289, 104219525, 104219769, 104220118, 104220497, 104220736, 104221637, 104222295, 104223055, 104223917, 104225170, 104225331, 104225697, 104225701, 104225951, 104226978, 104227772, 104227773, 104228323, 104228666, 104228669, 104229071, 104229274, 104229275, 104229537, 104229935, 104230149, 104230150, 104230367, 104230584, 104230883, 104231618, 104231620, 104232321, 104232775, 104232975, 104233071, 104233320, 104233469, 104233530, 104233656, 104233680, 104233889, 104234924, 104234965, 104235142, 104235562, 104235834, 104236367, 104236558, 104236914, 104237276, 104237540, 104238339, 104239398, 104239565, 104239983, 104240323, 104240517, 104240536, 104241046, 104241545, 104242283, 104243097, 104243142, 104243230, 104243231, 104244702, 104244762, 104245145, 104246348, 104247057, 104247176, 104247510, 104247511, 104247632, 104248083, 104248299, 104248398, 104248753, 104248986, 104249172, 138872043, 138874553, 138884193; peroxiredoxin 6: 104213523.
Coniferyl alcohol <=> 5-Hydroxyconiferyl alcohol. Coniferyl alcohol + NADPH + H+ + Oxygen <=> 5-Hydroxyconiferyl alcohol + NADP+ + H2O (R06573, EC 1.14.13.-). Catalysed by ferulate-5-hydroxylase: 104215725, 104237469.
Caffeic aldehyde <=> Coniferyl aldehyde. Caffeic aldehyde + S-Adenosyl-L-methionine <=> Coniferyl aldehyde + S-Adenosyl-L-homocysteine (R06574, EC 2.1.1.68). Catalysed by caffeic acid 3-O-methyltransferase / acetylserotonin O-methyltransferase / flavone 3'-O-methyltransferase: 104210365, 104213493, 104220105, 104220510, 104232532, 104247907.
Coniferyl aldehyde <=> Ferulate. Coniferyl aldehyde + H2O + NAD+ <=> Ferulate + NADH + H+ (R05700, EC 1.2.1.68). Catalysed by coniferyl-aldehyde dehydrogenase: 104248982.
Coniferyl aldehyde <=> Ferulate. Coniferyl aldehyde + H2O + NADP+ <=> Ferulate + NADPH + H+ (R05701, EC 1.2.1.68). Catalysed by coniferyl-aldehyde dehydrogenase: 104248982.
4-Coumaryl alcohol <=> 4-Hydroxycinnamyl alcohol 4-D-glucoside. UDP-glucose + 4-Coumaryl alcohol <=> UDP + 4-Hydroxycinnamyl alcohol 4-D-glucoside (R04005, EC 2.4.1.111). Catalysed by coniferyl-alcohol glucosyltransferase: 104211162, 104212423, 104217645, 104219089.
4-Coumaryl alcohol <=> p-Hydroxyphenyl lignin (R04007, EC 1.11.1.7). Catalysed by peroxidase: 104210110, 104210111, 104211702, 104211810, 104213226, 104213604, 104214408, 104214848, 104214989, 104215680, 104215718, 104215797, 104217681, 104218566, 104218571, 104218572, 104219289, 104219525, 104219769, 104220118, 104220497, 104220736, 104221637, 104222295, 104223055, 104223917, 104225170, 104225331, 104225697, 104225701, 104225951, 104226978, 104227772, 104227773, 104228323, 104228666, 104228669, 104229071, 104229274, 104229275, 104229537, 104229935, 104230149, 104230150, 104230367, 104230584, 104230883, 104231618, 104231620, 104232321, 104232775, 104232975, 104233071, 104233320, 104233469, 104233530, 104233656, 104233680, 104233889, 104234924, 104234965, 104235142, 104235562, 104235834, 104236367, 104236558, 104236914, 104237276, 104237540, 104238339, 104239398, 104239565, 104239983, 104240323, 104240517, 104240536, 104241046, 104241545, 104242283, 104243097, 104243142, 104243230, 104243231, 104244702, 104244762, 104245145, 104246348, 104247057, 104247176, 104247510, 104247511, 104247632, 104248083, 104248299, 104248398, 104248753, 104248986, 104249172, 138872043, 138874553, 138884193; peroxiredoxin 6: 104213523.
5-O-Caffeoylshikimic acid <=> Caffeate. 5-O-Caffeoylshikimic acid + H2O <=> Caffeate + Shikimate (R10701, EC 3.1.1.-). Catalysed by caffeoylshikimate esterase: 104210930, 104225114, 104226620, 104234357, 104248612.
Sinapoyl aldehyde <=> Sinapoyl-CoA. Sinapoyl aldehyde + CoA + NADP+ <=> Sinapoyl-CoA + NADPH + H+ (R02220, EC 1.2.1.44). Catalysed by cinnamoyl-CoA reductase: 104211097, 104214415, 104242056, 104247795.
Sinapoyl aldehyde <=> Sinapate. Sinapoyl aldehyde + NAD+ + H2O <=> Sinapate + NADH + H+ (R07441, EC 1.2.1.68). Catalysed by coniferyl-aldehyde dehydrogenase: 104248982.
Sinapoyl aldehyde <=> Sinapate. Sinapoyl aldehyde + NADP+ + H2O <=> Sinapate + NADPH + H+ (R07442, EC 1.2.1.68). Catalysed by coniferyl-aldehyde dehydrogenase: 104248982.
Geranylgeranyl diphosphate <=> Phytyl diphosphate. Geranylgeranyl diphosphate + 3 H+ + 3 NADPH <=> Phytyl diphosphate + 3 NADP+ (R02063, EC 1.3.1.83). Catalysed by geranylgeranyl diphosphate/geranylgeranyl-bacteriochlorophyllide a reductase: 104227957, 104228313.
Geranylgeranyl diphosphate <=> all-trans-Nonaprenyl diphosphate. Geranylgeranyl diphosphate + 5 Isopentenyl diphosphate <=> all-trans-Nonaprenyl diphosphate + 5 Diphosphate (R09251, EC 2.5.1.85). Catalysed by all-trans-nonaprenyl-diphosphate synthase: 104243529.
(E,E)-Geranyllinalool <=> (E,E)-4,8,12-Trimethyltrideca-1,3,7,11-tetraene. (E,E)-Geranyllinalool + [Reduced NADPH---hemoprotein reductase] + Oxygen <=> (E,E)-4,8,12-Trimethyltrideca-1,3,7,11-tetraene + But-3-en-2-one + [Oxidized NADPH---hemoprotein reductase] + 2 H2O (R10562, EC 1.14.14.58). Catalysed by trimethyltridecatetraene/dimethylnonatriene synthase: 104229803.
ent-7alpha-Hydroxykaur-16-en-19-oic acid <=> 6beta,7beta-Dihydroxykaurenoic acid. ent-7alpha-Hydroxykaur-16-en-19-oic acid + [Reduced NADPH---hemoprotein reductase] + Oxygen <=> 6beta,7beta-Dihydroxykaurenoic acid + [Oxidized NADPH---hemoprotein reductase] + H2O (R06296, EC 1.14.14.107). Catalysed by ent-kaurenoic acid monooxygenase: 104236038, 104249779.
all-trans-Neurosporene <=> beta-Zeacarotene (R04801, EC 5.5.1.19). Catalysed by lycopene beta-cyclase: 104240314.
Dimethylallyl diphosphate <=> tRNA containing 6-isopentenyladenosine. Dimethylallyl diphosphate + tRNA adenine <=> Diphosphate + tRNA containing 6-isopentenyladenosine (R01122, EC 2.5.1.75). Catalysed by tRNA dimethylallyltransferase: 104212591, 104240488.
cis-Zeatin <=> O-beta-D-Glucopyranosyl-cis-zeatin. UDP-glucose + cis-Zeatin <=> UDP + O-beta-D-Glucopyranosyl-cis-zeatin (R07260, EC 2.4.1.215). Catalysed by cis-zeatin O-glucosyltransferase: 104212954, 104214761, 104217458, 104217459, 104219606, 104226690, 104227175, 104228452, 104231575, 104232328, 104233127, 104233336, 104239275, 104242713, 104242820, 104242926, 104242927, 104242928, 104242929.
Dimethylallyl diphosphate <=> N6-(delta2-Isopentenyl)-adenosine 5'-monophosphate. Dimethylallyl diphosphate + AMP <=> Diphosphate + N6-(delta2-Isopentenyl)-adenosine 5'-monophosphate (R04038, EC 2.5.1.27). Catalysed by adenylate dimethylallyltransferase (cytokinin synthase): 104214225, 104220386, 104228080, 104231356, 104231418, 104249486.
N6-(delta2-Isopentenyl)-adenosine 5'-monophosphate <=> trans-Zeatin riboside monophosphate. N6-(delta2-Isopentenyl)-adenosine 5'-monophosphate + [Reduced NADPH---hemoprotein reductase] + Oxygen <=> trans-Zeatin riboside monophosphate + [Oxidized NADPH---hemoprotein reductase] + H2O (R08055). Catalysed by cytokinin trans-hydroxylase: 104236764.
Dihydrozeatin <=> Dihydrozeatin-O-glucoside. Dihydrozeatin + UDP-glucose <=> Dihydrozeatin-O-glucoside + UDP (R08076, EC 2.4.1.-). Catalysed by UDP-glucosyltransferase 73C: 104211038, 104220303, 104229384, 104243388, 104243389, 104246295.
